Arginine and proline metabolism in Helicobacter pylori Hp H 3
Subsystem of AGORA2 Helicobacter pylori Hp H 3, a genome-scale metabolic model of Helicobacter pylori Hp H 3, version 2.01. It holds 24 reactions and 32 genes.
Reactions are grouped by the subsystem they have in other AGORA2 strains.

1. 1-Pyrroline-4-hydroxy-2-carboxylate aminohydrolase (decyclizing) (1P4H2CBXLAH), EC 3.5.4.22
   1-Pyrroline-4-hydroxy-2-carboxylate + Water + proton <=> 2,5-Dioxopentanoate + Ammonium  (cytoplasm)
   Genes: DV53_RS09850

2. 5-deoxyadenosine nuclosidase (5DOAN)
   5-Deoxyadenosine + Water => 5-deoxyribose + Adenine  (cytoplasm)

3. N-acetylornithine carbamoyltransferase (ACOCT), EC 2.1.3.9
   N(2)-acetyl-L-ornithine + Carbamoyl phosphate => N-Acetyl-L-citrulline + hydrogenphosphate  (cytoplasm)
   Genes: DV53_RS04650 or WP_001239892.1

4. Adenosylmethionine Decarboxylase (ADMDC), EC 4.1.1.50
   S-Adenosyl-L-methionine + proton => S-Adenosylmethioninamine + Carbon dioxide  (cytoplasm)

5. amidase (AMID), EC 3.5.1.4
   4-Guanidinobutanamide + Water => 4-Guanidinobutanoate + Ammonium  (cytoplasm)
   Genes: DV53_RS04355

6. L-Arginine:glycine amidinotransferase (ARGAMDTR)
   4-Aminobutanoate + L-arginine <=> 4-Guanidinobutanoate + Ornithine  (cytoplasm)
   Genes: DV53_RS09905 or WP_001155063.1

7. ornithine transaminase (ORNTA), EC 2.6.1.13
   2-Oxoglutarate + Ornithine => L-Glutamate 5-semialdehyde + L-glutamate  (cytoplasm)

8. amidase (AMID2), EC 3.5.1.4
   Water + 2-Phenylacetamide => Ammonium + phenylacetate  (cytoplasm)
   Genes: DV53_RS04355

9. amidase (AMID4), EC 3.5.1.4
   Acetamide + Water => Acetate + Ammonium  (cytoplasm)
   Genes: DV53_RS04355

10. amidase (AMID5), EC 3.5.1.4
   Acrylamide + Water => acrylate + Ammonium  (cytoplasm)
   Genes: DV53_RS04355

11. arginine decarboxylase (ARGDC), EC 4.1.1.19
   L-arginine + proton => agmatinium(2+) + Carbon dioxide  (cytoplasm)
   Genes: WP_001158581.1 or DV53_RS05380

12. Agmantine deiminase (AGMD), EC 3.5.3.12
   agmatinium(2+) + Water => N-Carbamoylputrescine + Ammonium  (cytoplasm)
   Genes: DV53_RS03150 or WP_000827279.1

13. Creatinine iminohydrolase (CRTNIH)
   creatinine + Water + proton <=> N-Methylhydantoin + Ammonium  (cytoplasm)
   Genes: WP_000825030.1 or DV53_RS07180 or DV53_RS07170

14. L-Erythro-4-Hydroxyglutamate:2-Oxoglutarate Aminotransferase (EHGLAT), EC 2.6.1.1
   2-Oxoglutarate + erythro-4-hydroxy-L-glutamate(1-) => 4-hydroxy-2-oxoglutarate(2-) + L-glutamate  (cytoplasm)
   Genes: DV53_RS06455 or WP_001147073.1

15. 2-dehydro-3-deoxy-phosphogluconate aldolase (DDPGA), EC 4.1.2.14
   4-hydroxy-2-oxoglutarate(2-) <=> glyoxylate + Pyruvate  (cytoplasm)
   Genes: (DV53_RS05035 and DV53_RS05035) or DV53_RS05035

16. gamma-glutamyl-gamma aminobutyric acid dehydrogenase (GGGABADr), EC 1.2.1.-
   gamma-glutamyl-gamma-butyraldehyde + Water + Nicotinamide adenine dinucleotide phosphate <=> gamma-glutamyl-gamma aminobutyric acid + 2 proton + Nicotinamide adenine dinucleotide phosphate - reduced  (cytoplasm)
   Genes: DV53_RS08710 or WP_000860855.1

17. Gamma-glutamyl-gamma aminobutyric acid dehydrogenase, NAD (GGGABARr), EC 1.2.1.-
   gamma-glutamyl-gamma-butyraldehyde + Water + Nicotinamide adenine dinucleotide <=> gamma-glutamyl-gamma aminobutyric acid + 2 proton + Nicotinamide adenine dinucleotide - reduced  (cytoplasm)
   Genes: DV53_RS08710 or WP_000860855.1

18. Glutathionylspermidine synthetase (GSPMDS), EC 6.3.1.8
   ATP + Reduced glutathione + Spermidine => ADP + Glutathionylspermidine + proton + hydrogenphosphate  (cytoplasm)
   Genes: WP_001197187.1

19. methylthioadenosine nucleosidase (MTAN), EC 3.2.2.16
   5-Methylthioadenosine + Water => 5-Methylthio-D-ribose + Adenine  (cytoplasm)

20. L-ProlineNADP+ 5-oxidoreductase (P5CRyr), EC 1.5.1.2
   Nicotinamide adenine dinucleotide phosphate + L-proline <=> 1-Pyrroline-5-carboxylate + 2 proton + Nicotinamide adenine dinucleotide phosphate - reduced  (cytoplasm)
   Genes: WP_000404497.1 or DV53_RS08545

21. L-ProlineNAD+ 5-Oxidoreductase (PRO1x), EC 1.5.1.2, 1.5.99.8
   Nicotinamide adenine dinucleotide + L-proline => 1-Pyrroline-5-carboxylate + 2 proton + Nicotinamide adenine dinucleotide - reduced  (cytoplasm)
   Genes: DV53_RS08545 or WP_000404497.1

22. Proline Dehydrogenase (PROD2), EC 1.5.-.-, 1.5.99.8
   Flavin adenine dinucleotide oxidized + L-proline => 1-Pyrroline-5-carboxylate + Flavin adenine dinucleotide reduced + proton  (cytoplasm)
   Genes: DV53_RS03175

23. Proline dehydrogenase (trans-4-Hydroxy-L-proline) (PROD3), EC 1.5.99.8
   trans-4-hydroxy-L-proline + Flavin adenine dinucleotide oxidized <=> L-1-Pyrroline-3-hydroxy-5-carboxylate + Flavin adenine dinucleotide reduced + proton  (cytoplasm)
   Genes: DV53_RS03175

24. urease (UREA), EC 3.5.1.5
   Water + 2 proton + Urea => Carbon dioxide + 2 Ammonium  (cytoplasm)
   Genes: (DV53_RS03275 and DV53_RS03275 and DV53_RS03270) or ((WP_000583090.1 or DV53_RS03260) and (DV53_RS03250 or WP_000238761.1) and (DV53_RS03255 or WP_033604714.1) and DV53_RS03245) or DV53_RS06830